One subsystem of BC01_53 (blhansen/GEM_method_review), a genome-scale metabolic model of an organism or community that the file does not name: 4 reactions and 2 genes.
The model file names no subsystems; reactions are grouped by the subsystem or pathway that their identifiers have in BiGG, VMH, KEGG or MetaCyc, so a group may be only a fragment of its pathway.

1. catalase, EC 1.11.1.21, 1.11.1.6
   2 hydrogen peroxide -> 2 H2O + dioxygen  (mitochondrion)
   Genes: HGNC:1516

2. superoxide dismutase, EC 1.15.1.1
   2 H+ + 2 superoxide -> hydrogen peroxide + dioxygen  (cytoplasm)
   Genes: HGNC:11179

3. superoxide dismutase, nuclear, EC 1.15.1.1
   2 H+ + 2 superoxide -> hydrogen peroxide + dioxygen  (nucleus)
   Genes: HGNC:11179

4. superoxide dismutase, peroxisome, EC 1.15.1.1
   2 H+ + 2 superoxide -> hydrogen peroxide + dioxygen  (peroxisome)
   Genes: HGNC:11179

Subsystem: ROS Detoxification